Phenylalanine, tyrosine and tryptophan biosynthesis in Lactobacillus sp. HMSC078F07
Subsystem of Lactobacillus sp. HMSC078F07 (Tjmoutinho/Lactobacillus), a genome-scale metabolic model of Lactobacillus sp. HMSC078F07. It holds 6 reactions and 7 genes.
The model file names no subsystems; reactions are grouped by the subsystem or pathway that their identifiers have in BiGG, VMH, KEGG or MetaCyc, so a group may be only a fragment of its pathway.

- Oxaloacetate + Pretyrosine ⇌ L-Aspartate + Prephenate in the cytosol. L-arogenate:2-oxoglutarate aminotransferase (EC 2.6.1.57, 2.6.1.78), encoded by 1715181_._3_._peg_._2949 or 1715181_._3_._peg_._835.
- Anthranilate + PRPP → PPi + H+ + N-5-phosphoribosyl-anthranilate in the cytosol. N-(5-Phospho-D-ribosyl)anthranilate:pyrophosphate phosphoribosyl-transferase (EC 2.4.2.18), encoded by 1715181_._3_._peg_._1102.
- N-5-phosphoribosyl-anthranilate ⇌ 1-(2-carboxyphenylamino)-1-deoxyribulose 5-phosphate in the cytosol. N-(5-Phospho-beta-D-ribosyl)anthranilate ketol-isomerase (EC 5.3.1.24), encoded by 1715181_._3_._peg_._1104.
- H+ + 1-(2-carboxyphenylamino)-1-deoxyribulose 5-phosphate → H2O + CO2 + Indoleglycerol phosphate in the cytosol. 1-(2-Carboxyphenylamino)-1-deoxy-D-ribulose-5-phosphate carboxy-lyase(cyclizing) (EC 4.1.1.48), encoded by 1715181_._3_._peg_._1103.
- Indoleglycerol phosphate ⇌ Glyceraldehyde3-phosphate + indol in the cytosol. (1S,2R)-1-C-(indol-3-yl)glycerol 3-phosphate D-glyceraldehyde-3-phosphate-lyase (EC 4.1.2.8, 4.2.1.20), encoded by 1715181_._3_._peg_._1105 and 1715181_._3_._peg_._1106.
- L-Serine + indol → H2O + L-Tryptophan in the cytosol. L-serine hydro-lyase (adding indole; L-tryptophan-forming) (EC 4.2.1.122, 4.2.1.20), encoded by 1715181_._3_._peg_._1105 and 1715181_._3_._peg_._1106.

Genes: 1715181_._3_._peg_._1105, 1715181_._3_._peg_._1106, 1715181_._3_._peg_._2949, 1715181_._3_._peg_._835, 1715181_._3_._peg_._1104, 1715181_._3_._peg_._1102, 1715181_._3_._peg_._1103